Transport in an organism or community that the file does not name (part 21 of 103)
Subsystem of modelKMX_Insulin (edkerk/pcSecYeastSpecies), a genome-scale metabolic model of an organism or community that the file does not name. It holds 21468 reactions and 269 genes.
The model file names no subsystems; reactions are grouped by the subsystem or pathway that their identifiers have in BiGG, VMH, KEGG or MetaCyc, so a group may be only a fragment of its pathway.

reaction | equation | compartment | EC | gene rule | PMID
antiport: H+ vs L-glycine [e]<=>[c] | L-glycine [cytoplasm] + H+ [extracellular] → H+ [cytoplasm] + L-glycine [extracellular] | several | - | KLMA_10009 | -
symport: H+, L-glycine [e]=>[c] | H+ [extracellular] + L-glycine [extracellular] → H+ [cytoplasm] + L-glycine [cytoplasm] | several | - | KLMA_70424 | -
diffusion: L-glycine [c]=>[e] | L-glycine [cytoplasm] → L-glycine [extracellular] | several | - | KLMA_40152 | -
symport: H+, L-glycine [e]=>[c] | H+ [extracellular] + L-glycine [extracellular] → H+ [cytoplasm] + L-glycine [cytoplasm] | several | - | KLMA_80233 | -
diffusion: L-glycine [c]=>[e] | L-glycine [cytoplasm] → L-glycine [extracellular] | several | - | KLMA_10689 | -
symport: H+, L-glycine [e]=>[c] | H+ [extracellular] + L-glycine [extracellular] → H+ [cytoplasm] + L-glycine [cytoplasm] | several | - | KLMA_70152 | -
diffusion: L-glycine [c]=>[e] | L-glycine [cytoplasm] → L-glycine [extracellular] | several | - | KLMA_50112 | -
symport: H+, L-glycine [e]=>[c] | H+ [extracellular] + L-glycine [extracellular] → H+ [cytoplasm] + L-glycine [cytoplasm] | several | - | KLMA_80122 | -
diffusion: L-glycine [c]=>[e] | L-glycine [cytoplasm] → L-glycine [extracellular] | several | - | KLMA_70218 | -
symport: H+, L-glycine [e]=>[c] | H+ [extracellular] + L-glycine [extracellular] → H+ [cytoplasm] + L-glycine [cytoplasm] | several | - | KLMA_40123 | -
diffusion: L-glycine [c]=>[e] | L-glycine [cytoplasm] → L-glycine [extracellular] | several | - | KLMA_10527 | -
symport: H+, L-glycine [e]=>[c] | H+ [extracellular] + L-glycine [extracellular] → H+ [cytoplasm] + L-glycine [cytoplasm] | several | - | KLMA_10005 | -
diffusion: L-glycine [c]=>[e] | L-glycine [cytoplasm] → L-glycine [extracellular] | several | - | KLMA_80235 | -
antiport: H+ vs L-glycine [e]<=>[c] | H+ [cytoplasm] + L-glycine [extracellular] → L-glycine [cytoplasm] + H+ [extracellular] | several | - | KLMA_30001 | -
antiport: H+ vs L-glycine [e]<=>[c] | H+ [cytoplasm] + L-glycine [extracellular] → L-glycine [cytoplasm] + H+ [extracellular] | several | - | KLMA_50001 | -
antiport: H+ vs L-glycine [e]<=>[c] | H+ [cytoplasm] + L-glycine [extracellular] → L-glycine [cytoplasm] + H+ [extracellular] | several | - | KLMA_50327 | -
antiport: H+ vs L-glycine [e]<=>[c] | H+ [cytoplasm] + L-glycine [extracellular] → L-glycine [cytoplasm] + H+ [extracellular] | several | - | KLMA_60558 | -
antiport: H+ vs L-glycine [e]<=>[c] | H+ [cytoplasm] + L-glycine [extracellular] → L-glycine [cytoplasm] + H+ [extracellular] | several | - | KLMA_70001 | -
antiport: H+ vs L-glycine [e]<=>[c] | H+ [cytoplasm] + L-glycine [extracellular] → L-glycine [cytoplasm] + H+ [extracellular] | several | - | KLMA_20366 | -
antiport: H+ vs L-glycine [e]<=>[c] | H+ [cytoplasm] + L-glycine [extracellular] → L-glycine [cytoplasm] + H+ [extracellular] | several | - | KLMA_30073 | -
antiport: H+ vs L-glycine [e]<=>[c] | H+ [cytoplasm] + L-glycine [extracellular] → L-glycine [cytoplasm] + H+ [extracellular] | several | - | KLMA_80416 | -
antiport: H+ vs L-glycine [e]<=>[c] | H+ [cytoplasm] + L-glycine [extracellular] → L-glycine [cytoplasm] + H+ [extracellular] | several | - | KLMA_50233 | -
antiport: H+ vs L-glycine [e]<=>[c] | H+ [cytoplasm] + L-glycine [extracellular] → L-glycine [cytoplasm] + H+ [extracellular] | several | - | KLMA_30276 | -
antiport: H+ vs L-glycine [e]<=>[c] | H+ [cytoplasm] + L-glycine [extracellular] → L-glycine [cytoplasm] + H+ [extracellular] | several | - | KLMA_80174 | -
antiport: H+ vs L-glycine [e]<=>[c] | H+ [cytoplasm] + L-glycine [extracellular] → L-glycine [cytoplasm] + H+ [extracellular] | several | - | KLMA_40096 | -
antiport: H+ vs L-glycine [e]<=>[c] | H+ [cytoplasm] + L-glycine [extracellular] → L-glycine [cytoplasm] + H+ [extracellular] | several | - | KLMA_20544 | -
antiport: H+ vs L-glycine [e]<=>[c] | H+ [cytoplasm] + L-glycine [extracellular] → L-glycine [cytoplasm] + H+ [extracellular] | several | - | KLMA_20151 | -
antiport: H+ vs L-glycine [e]<=>[c] | H+ [cytoplasm] + L-glycine [extracellular] → L-glycine [cytoplasm] + H+ [extracellular] | several | - | KLMA_40084 | -
antiport: H+ vs L-glycine [e]<=>[c] | H+ [cytoplasm] + L-glycine [extracellular] → L-glycine [cytoplasm] + H+ [extracellular] | several | - | KLMA_50139 | -
antiport: H+ vs L-glycine [e]<=>[c] | H+ [cytoplasm] + L-glycine [extracellular] → L-glycine [cytoplasm] + H+ [extracellular] | several | - | KLMA_10519 | -
antiport: H+ vs L-glycine [e]<=>[c] | H+ [cytoplasm] + L-glycine [extracellular] → L-glycine [cytoplasm] + H+ [extracellular] | several | - | KLMA_10008 | -
antiport: H+ vs L-glycine [e]<=>[c] | H+ [cytoplasm] + L-glycine [extracellular] → L-glycine [cytoplasm] + H+ [extracellular] | several | - | KLMA_10010 | -
antiport: H+ vs L-glycine [e]<=>[c] | H+ [cytoplasm] + L-glycine [extracellular] → L-glycine [cytoplasm] + H+ [extracellular] | several | - | KLMA_40087 | -
antiport: H+ vs L-glycine [e]<=>[c] | H+ [cytoplasm] + L-glycine [extracellular] → L-glycine [cytoplasm] + H+ [extracellular] | several | - | KLMA_10789 | -
antiport: H+ vs L-glycine [e]<=>[c] | H+ [cytoplasm] + L-glycine [extracellular] → L-glycine [cytoplasm] + H+ [extracellular] | several | - | KLMA_40627 | -
antiport: H+ vs L-glycine [e]<=>[c] | H+ [cytoplasm] + L-glycine [extracellular] → L-glycine [cytoplasm] + H+ [extracellular] | several | - | KLMA_80071 | -
antiport: H+ vs L-glycine [e]<=>[c] | H+ [cytoplasm] + L-glycine [extracellular] → L-glycine [cytoplasm] + H+ [extracellular] | several | - | KLMA_10009 | -
diffusion: L-serine [m]<=>[c] | L-serine [mitochondrion] ⇌ L-serine [cytoplasm] | several | - | - | -
antiport: H+ vs L-serine [e]<=>[c] | L-serine [cytoplasm] + H+ [extracellular] → H+ [cytoplasm] + L-serine [extracellular] | several | - | KLMA_10532 | -
symport: H+, L-serine [e]=>[c] | H+ [extracellular] + L-serine [extracellular] → H+ [cytoplasm] + L-serine [cytoplasm] | several | - | KLMA_50040 | -
antiport: H+ vs L-serine [e]<=>[c] | L-serine [cytoplasm] + H+ [extracellular] → H+ [cytoplasm] + L-serine [extracellular] | several | - | KLMA_40123 | -
symport: H+, L-serine [e]=>[c] | H+ [extracellular] + L-serine [extracellular] → H+ [cytoplasm] + L-serine [cytoplasm] | several | - | KLMA_20833 | -
antiport: H+ vs L-serine [e]<=>[c] | L-serine [cytoplasm] + H+ [extracellular] → H+ [cytoplasm] + L-serine [extracellular] | several | - | KLMA_60074 | -
symport: H+, L-serine [e]=>[c] | H+ [extracellular] + L-serine [extracellular] → H+ [cytoplasm] + L-serine [cytoplasm] | several | - | KLMA_50637 | -
antiport: H+ vs L-serine [e]<=>[c] | L-serine [cytoplasm] + H+ [extracellular] → H+ [cytoplasm] + L-serine [extracellular] | several | - | KLMA_10394 | -
symport: H+, L-serine [e]=>[c] | H+ [extracellular] + L-serine [extracellular] → H+ [cytoplasm] + L-serine [cytoplasm] | several | - | KLMA_10106 | -
antiport: H+ vs L-serine [e]<=>[c] | L-serine [cytoplasm] + H+ [extracellular] → H+ [cytoplasm] + L-serine [extracellular] | several | - | KLMA_10071 | -
symport: H+, L-serine [e]=>[c] | H+ [extracellular] + L-serine [extracellular] → H+ [cytoplasm] + L-serine [cytoplasm] | several | - | KLMA_60074 | -
antiport: H+ vs L-serine [e]<=>[c] | L-serine [cytoplasm] + H+ [extracellular] → H+ [cytoplasm] + L-serine [extracellular] | several | - | KLMA_80054 | -
symport: H+, L-serine [e]=>[c] | H+ [extracellular] + L-serine [extracellular] → H+ [cytoplasm] + L-serine [cytoplasm] | several | - | KLMA_10394 | -
antiport: H+ vs L-serine [e]<=>[c] | L-serine [cytoplasm] + H+ [extracellular] → H+ [cytoplasm] + L-serine [extracellular] | several | - | KLMA_20366 | -
symport: H+, L-serine [e]=>[c] | H+ [extracellular] + L-serine [extracellular] → H+ [cytoplasm] + L-serine [cytoplasm] | several | - | KLMA_10071 | -
antiport: H+ vs L-serine [e]<=>[c] | L-serine [cytoplasm] + H+ [extracellular] → H+ [cytoplasm] + L-serine [extracellular] | several | - | KLMA_30073 | -
symport: H+, L-serine [e]=>[c] | H+ [extracellular] + L-serine [extracellular] → H+ [cytoplasm] + L-serine [cytoplasm] | several | - | KLMA_80054 | -
antiport: H+ vs L-serine [e]<=>[c] | L-serine [cytoplasm] + H+ [extracellular] → H+ [cytoplasm] + L-serine [extracellular] | several | - | KLMA_80416 | -
symport: H+, L-serine [e]=>[c] | H+ [extracellular] + L-serine [extracellular] → H+ [cytoplasm] + L-serine [cytoplasm] | several | - | KLMA_30509 | -
antiport: H+ vs L-serine [e]<=>[c] | L-serine [cytoplasm] + H+ [extracellular] → H+ [cytoplasm] + L-serine [extracellular] | several | - | KLMA_50232 | -
symport: H+, L-serine [e]=>[c] | H+ [extracellular] + L-serine [extracellular] → H+ [cytoplasm] + L-serine [cytoplasm] | several | - | KLMA_10107 | -
antiport: L-serine vs L-threonine [e]<=>[c] | L-serine [cytoplasm] + L-threonine [extracellular] → L-threonine [cytoplasm] + L-serine [extracellular] | several | - | KLMA_20366 | -
symport: H+, L-serine [e]=>[c] | H+ [extracellular] + L-serine [extracellular] → H+ [cytoplasm] + L-serine [cytoplasm] | several | - | KLMA_30073 | -
symport: H+, L-serine [e]=>[c] | H+ [extracellular] + L-serine [extracellular] → H+ [cytoplasm] + L-serine [cytoplasm] | several | - | KLMA_70214 | -
symport: H+, L-serine [e]=>[c] | H+ [extracellular] + L-serine [extracellular] → H+ [cytoplasm] + L-serine [cytoplasm] | several | - | KLMA_80416 | -
symport: H+, L-serine [e]=>[c] | H+ [extracellular] + L-serine [extracellular] → H+ [cytoplasm] + L-serine [cytoplasm] | several | - | KLMA_30017 | -
symport: H+, L-serine [e]=>[c] | H+ [extracellular] + L-serine [extracellular] → H+ [cytoplasm] + L-serine [cytoplasm] | several | - | KLMA_60221 | -
symport: H+, L-serine [e]=>[c] | H+ [extracellular] + L-serine [extracellular] → H+ [cytoplasm] + L-serine [cytoplasm] | several | - | KLMA_50232 | -
symport: H+, L-serine [e]=>[c] | H+ [extracellular] + L-serine [extracellular] → H+ [cytoplasm] + L-serine [cytoplasm] | several | - | KLMA_30352 | -
symport: H+, L-serine [e]=>[c] | H+ [extracellular] + L-serine [extracellular] → H+ [cytoplasm] + L-serine [cytoplasm] | several | - | KLMA_50507 | -
symport: H+, L-serine [e]=>[c] | H+ [extracellular] + L-serine [extracellular] → H+ [cytoplasm] + L-serine [cytoplasm] | several | - | KLMA_10532 | -
symport: H+, L-serine [e]=>[c] | H+ [extracellular] + L-serine [extracellular] → H+ [cytoplasm] + L-serine [cytoplasm] | several | - | KLMA_10386 | -
symport: H+, L-serine [e]=>[c] | H+ [extracellular] + L-serine [extracellular] → H+ [cytoplasm] + L-serine [cytoplasm] | several | - | KLMA_70384 | -
symport: H+, L-serine [e]=>[c] | H+ [extracellular] + L-serine [extracellular] → H+ [cytoplasm] + L-serine [cytoplasm] | several | - | KLMA_80006 | -
symport: H+, L-serine [e]=>[c] | H+ [extracellular] + L-serine [extracellular] → H+ [cytoplasm] + L-serine [cytoplasm] | several | - | KLMA_10102 | -
symport: H+, L-serine [e]=>[c] | H+ [extracellular] + L-serine [extracellular] → H+ [cytoplasm] + L-serine [cytoplasm] | several | - | KLMA_80007 | -
symport: H+, L-serine [e]=>[c] | H+ [extracellular] + L-serine [extracellular] → H+ [cytoplasm] + L-serine [cytoplasm] | several | - | KLMA_60557 | -
symport: H+, L-serine [e]=>[c] | H+ [extracellular] + L-serine [extracellular] → H+ [cytoplasm] + L-serine [cytoplasm] | several | - | KLMA_70424 | -
symport: H+, L-serine [e]=>[c] | H+ [extracellular] + L-serine [extracellular] → H+ [cytoplasm] + L-serine [cytoplasm] | several | - | KLMA_80233 | -
symport: H+, L-serine [e]=>[c] | H+ [extracellular] + L-serine [extracellular] → H+ [cytoplasm] + L-serine [cytoplasm] | several | - | KLMA_70152 | -
symport: H+, L-serine [e]=>[c] | H+ [extracellular] + L-serine [extracellular] → H+ [cytoplasm] + L-serine [cytoplasm] | several | - | KLMA_80122 | -
symport: H+, L-serine [e]=>[c] | H+ [extracellular] + L-serine [extracellular] → H+ [cytoplasm] + L-serine [cytoplasm] | several | - | KLMA_40123 | -
symport: H+, L-serine [e]=>[c] | H+ [extracellular] + L-serine [extracellular] → H+ [cytoplasm] + L-serine [cytoplasm] | several | - | KLMA_10005 | -
antiport: H+ vs L-serine [e]<=>[c] | H+ [cytoplasm] + L-serine [extracellular] → L-serine [cytoplasm] + H+ [extracellular] | several | - | KLMA_10532 | -
antiport: H+ vs L-serine [e]<=>[c] | H+ [cytoplasm] + L-serine [extracellular] → L-serine [cytoplasm] + H+ [extracellular] | several | - | KLMA_40123 | -
antiport: H+ vs L-serine [e]<=>[c] | H+ [cytoplasm] + L-serine [extracellular] → L-serine [cytoplasm] + H+ [extracellular] | several | - | KLMA_60074 | -
antiport: H+ vs L-serine [e]<=>[c] | H+ [cytoplasm] + L-serine [extracellular] → L-serine [cytoplasm] + H+ [extracellular] | several | - | KLMA_10394 | -
antiport: H+ vs L-serine [e]<=>[c] | H+ [cytoplasm] + L-serine [extracellular] → L-serine [cytoplasm] + H+ [extracellular] | several | - | KLMA_10071 | -
antiport: H+ vs L-serine [e]<=>[c] | H+ [cytoplasm] + L-serine [extracellular] → L-serine [cytoplasm] + H+ [extracellular] | several | - | KLMA_80054 | -
antiport: H+ vs L-serine [e]<=>[c] | H+ [cytoplasm] + L-serine [extracellular] → L-serine [cytoplasm] + H+ [extracellular] | several | - | KLMA_20366 | -
antiport: H+ vs L-serine [e]<=>[c] | H+ [cytoplasm] + L-serine [extracellular] → L-serine [cytoplasm] + H+ [extracellular] | several | - | KLMA_30073 | -
antiport: H+ vs L-serine [e]<=>[c] | H+ [cytoplasm] + L-serine [extracellular] → L-serine [cytoplasm] + H+ [extracellular] | several | - | KLMA_80416 | -
antiport: H+ vs L-serine [e]<=>[c] | H+ [cytoplasm] + L-serine [extracellular] → L-serine [cytoplasm] + H+ [extracellular] | several | - | KLMA_50232 | -
antiport: L-serine vs L-threonine [e]<=>[c] | L-threonine [cytoplasm] + L-serine [extracellular] → L-serine [cytoplasm] + L-threonine [extracellular] | several | - | KLMA_20366 | -
active diffusion: L-threonine [e]=>[c] | ATP [cytoplasm] + H2O [cytoplasm] + L-threonine [extracellular] → H+ [cytoplasm] + ADP [cytoplasm] + phosphate [cytoplasm] + L-threonine [cytoplasm] | several | - | KLMA_10655 | -
active diffusion: L-threonine [c]=>[e] | ATP [cytoplasm] + H2O [cytoplasm] + L-threonine [cytoplasm] → H+ [cytoplasm] + ADP [cytoplasm] + phosphate [cytoplasm] + L-threonine [extracellular] | several | - | KLMA_20471 | -
active diffusion: L-threonine [e]=>[c] | ATP [cytoplasm] + H2O [cytoplasm] + L-threonine [extracellular] → H+ [cytoplasm] + ADP [cytoplasm] + phosphate [cytoplasm] + L-threonine [cytoplasm] | several | - | KLMA_40244 | -
active diffusion: L-threonine [c]=>[e] | ATP [cytoplasm] + H2O [cytoplasm] + L-threonine [cytoplasm] → H+ [cytoplasm] + ADP [cytoplasm] + phosphate [cytoplasm] + L-threonine [extracellular] | several | - | KLMA_10655 | -
active diffusion: L-threonine [e]=>[c] | ATP [cytoplasm] + H2O [cytoplasm] + L-threonine [extracellular] → H+ [cytoplasm] + ADP [cytoplasm] + phosphate [cytoplasm] + L-threonine [cytoplasm] | several | - | KLMA_40245 | -
active diffusion: L-threonine [c]=>[e] | ATP [cytoplasm] + H2O [cytoplasm] + L-threonine [cytoplasm] → H+ [cytoplasm] + ADP [cytoplasm] + phosphate [cytoplasm] + L-threonine [extracellular] | several | - | KLMA_40244 | -
active diffusion: L-threonine [e]=>[c] | ATP [cytoplasm] + H2O [cytoplasm] + L-threonine [extracellular] → H+ [cytoplasm] + ADP [cytoplasm] + phosphate [cytoplasm] + L-threonine [cytoplasm] | several | - | KLMA_10653 | -
active diffusion: L-threonine [c]=>[e] | ATP [cytoplasm] + H2O [cytoplasm] + L-threonine [cytoplasm] → H+ [cytoplasm] + ADP [cytoplasm] + phosphate [cytoplasm] + L-threonine [extracellular] | several | - | KLMA_40245 | -
symport: H+, L-threonine [e]=>[c] | H+ [extracellular] + L-threonine [extracellular] → H+ [cytoplasm] + L-threonine [cytoplasm] | several | - | KLMA_50040 | -
active diffusion: L-threonine [c]=>[e] | ATP [cytoplasm] + H2O [cytoplasm] + L-threonine [cytoplasm] → H+ [cytoplasm] + ADP [cytoplasm] + phosphate [cytoplasm] + L-threonine [extracellular] | several | - | KLMA_10653 | -
symport: H+, L-threonine [e]=>[c] | H+ [extracellular] + L-threonine [extracellular] → H+ [cytoplasm] + L-threonine [cytoplasm] | several | - | KLMA_20833 | -
antiport: H+ vs L-threonine [c]<=>[m] | H+ [mitochondrion] + L-threonine [cytoplasm] → H+ [cytoplasm] + L-threonine [mitochondrion] | several | - | KLMA_30001 | -
antiport: H+ vs L-threonine [c]<=>[m] | H+ [cytoplasm] + L-threonine [mitochondrion] → H+ [mitochondrion] + L-threonine [cytoplasm] | several | - | KLMA_30001 | -
antiport: H+ vs L-threonine [c]<=>[m] | H+ [mitochondrion] + L-threonine [cytoplasm] → H+ [cytoplasm] + L-threonine [mitochondrion] | several | - | KLMA_50001 | -
antiport: H+ vs L-threonine [c]<=>[m] | H+ [cytoplasm] + L-threonine [mitochondrion] → H+ [mitochondrion] + L-threonine [cytoplasm] | several | - | KLMA_50001 | -
antiport: H+ vs L-threonine [c]<=>[m] | H+ [mitochondrion] + L-threonine [cytoplasm] → H+ [cytoplasm] + L-threonine [mitochondrion] | several | - | KLMA_50327 | -
antiport: H+ vs L-threonine [c]<=>[m] | H+ [cytoplasm] + L-threonine [mitochondrion] → H+ [mitochondrion] + L-threonine [cytoplasm] | several | - | KLMA_50327 | -
antiport: H+ vs L-threonine [c]<=>[m] | H+ [mitochondrion] + L-threonine [cytoplasm] → H+ [cytoplasm] + L-threonine [mitochondrion] | several | - | KLMA_60558 | -
antiport: H+ vs L-threonine [c]<=>[m] | H+ [cytoplasm] + L-threonine [mitochondrion] → H+ [mitochondrion] + L-threonine [cytoplasm] | several | - | KLMA_60558 | -
antiport: H+ vs L-threonine [c]<=>[m] | H+ [mitochondrion] + L-threonine [cytoplasm] → H+ [cytoplasm] + L-threonine [mitochondrion] | several | - | KLMA_70001 | -
antiport: H+ vs L-threonine [c]<=>[m] | H+ [cytoplasm] + L-threonine [mitochondrion] → H+ [mitochondrion] + L-threonine [cytoplasm] | several | - | KLMA_70001 | -
antiport: H+ vs L-threonine [c]<=>[m] | H+ [mitochondrion] + L-threonine [cytoplasm] → H+ [cytoplasm] + L-threonine [mitochondrion] | several | - | KLMA_20366 | -
antiport: H+ vs L-threonine [c]<=>[m] | H+ [cytoplasm] + L-threonine [mitochondrion] → H+ [mitochondrion] + L-threonine [cytoplasm] | several | - | KLMA_20366 | -
antiport: H+ vs L-threonine [c]<=>[m] | H+ [mitochondrion] + L-threonine [cytoplasm] → H+ [cytoplasm] + L-threonine [mitochondrion] | several | - | KLMA_30073 | -
antiport: H+ vs L-threonine [c]<=>[m] | H+ [cytoplasm] + L-threonine [mitochondrion] → H+ [mitochondrion] + L-threonine [cytoplasm] | several | - | KLMA_30073 | -
antiport: H+ vs L-threonine [c]<=>[m] | H+ [mitochondrion] + L-threonine [cytoplasm] → H+ [cytoplasm] + L-threonine [mitochondrion] | several | - | KLMA_80416 | -
antiport: H+ vs L-threonine [c]<=>[m] | H+ [cytoplasm] + L-threonine [mitochondrion] → H+ [mitochondrion] + L-threonine [cytoplasm] | several | - | KLMA_80416 | -
antiport: H+ vs L-threonine [c]<=>[m] | H+ [mitochondrion] + L-threonine [cytoplasm] → H+ [cytoplasm] + L-threonine [mitochondrion] | several | - | KLMA_50233 | -
antiport: H+ vs L-threonine [c]<=>[m] | H+ [cytoplasm] + L-threonine [mitochondrion] → H+ [mitochondrion] + L-threonine [cytoplasm] | several | - | KLMA_50233 | -
antiport: H+ vs L-threonine [c]<=>[m] | H+ [mitochondrion] + L-threonine [cytoplasm] → H+ [cytoplasm] + L-threonine [mitochondrion] | several | - | KLMA_30276 | -
antiport: H+ vs L-threonine [c]<=>[m] | H+ [cytoplasm] + L-threonine [mitochondrion] → H+ [mitochondrion] + L-threonine [cytoplasm] | several | - | KLMA_30276 | -
antiport: H+ vs L-threonine [c]<=>[m] | H+ [mitochondrion] + L-threonine [cytoplasm] → H+ [cytoplasm] + L-threonine [mitochondrion] | several | - | KLMA_80174 | -
antiport: H+ vs L-threonine [c]<=>[m] | H+ [cytoplasm] + L-threonine [mitochondrion] → H+ [mitochondrion] + L-threonine [cytoplasm] | several | - | KLMA_80174 | -
antiport: H+ vs L-threonine [c]<=>[m] | H+ [mitochondrion] + L-threonine [cytoplasm] → H+ [cytoplasm] + L-threonine [mitochondrion] | several | - | KLMA_40096 | -
antiport: H+ vs L-threonine [c]<=>[m] | H+ [cytoplasm] + L-threonine [mitochondrion] → H+ [mitochondrion] + L-threonine [cytoplasm] | several | - | KLMA_40096 | -
antiport: H+ vs L-threonine [c]<=>[m] | H+ [mitochondrion] + L-threonine [cytoplasm] → H+ [cytoplasm] + L-threonine [mitochondrion] | several | - | KLMA_20544 | -
antiport: H+ vs L-threonine [c]<=>[m] | H+ [cytoplasm] + L-threonine [mitochondrion] → H+ [mitochondrion] + L-threonine [cytoplasm] | several | - | KLMA_20544 | -
antiport: H+ vs L-threonine [c]<=>[m] | H+ [mitochondrion] + L-threonine [cytoplasm] → H+ [cytoplasm] + L-threonine [mitochondrion] | several | - | KLMA_20151 | -
antiport: H+ vs L-threonine [c]<=>[m] | H+ [cytoplasm] + L-threonine [mitochondrion] → H+ [mitochondrion] + L-threonine [cytoplasm] | several | - | KLMA_20151 | -
antiport: H+ vs L-threonine [c]<=>[m] | H+ [mitochondrion] + L-threonine [cytoplasm] → H+ [cytoplasm] + L-threonine [mitochondrion] | several | - | KLMA_40084 | -
antiport: H+ vs L-threonine [c]<=>[m] | H+ [cytoplasm] + L-threonine [mitochondrion] → H+ [mitochondrion] + L-threonine [cytoplasm] | several | - | KLMA_40084 | -
antiport: H+ vs L-threonine [c]<=>[m] | H+ [mitochondrion] + L-threonine [cytoplasm] → H+ [cytoplasm] + L-threonine [mitochondrion] | several | - | KLMA_50139 | -
antiport: H+ vs L-threonine [c]<=>[m] | H+ [cytoplasm] + L-threonine [mitochondrion] → H+ [mitochondrion] + L-threonine [cytoplasm] | several | - | KLMA_50139 | -
antiport: H+ vs L-threonine [c]<=>[m] | H+ [mitochondrion] + L-threonine [cytoplasm] → H+ [cytoplasm] + L-threonine [mitochondrion] | several | - | KLMA_10519 | -
antiport: H+ vs L-threonine [c]<=>[m] | H+ [cytoplasm] + L-threonine [mitochondrion] → H+ [mitochondrion] + L-threonine [cytoplasm] | several | - | KLMA_10519 | -
antiport: H+ vs L-threonine [c]<=>[m] | H+ [mitochondrion] + L-threonine [cytoplasm] → H+ [cytoplasm] + L-threonine [mitochondrion] | several | - | KLMA_10008 | -
antiport: H+ vs L-threonine [c]<=>[m] | H+ [cytoplasm] + L-threonine [mitochondrion] → H+ [mitochondrion] + L-threonine [cytoplasm] | several | - | KLMA_10008 | -
antiport: H+ vs L-threonine [c]<=>[m] | H+ [mitochondrion] + L-threonine [cytoplasm] → H+ [cytoplasm] + L-threonine [mitochondrion] | several | - | KLMA_10010 | -
antiport: H+ vs L-threonine [c]<=>[m] | H+ [cytoplasm] + L-threonine [mitochondrion] → H+ [mitochondrion] + L-threonine [cytoplasm] | several | - | KLMA_10010 | -
antiport: H+ vs L-threonine [c]<=>[m] | H+ [mitochondrion] + L-threonine [cytoplasm] → H+ [cytoplasm] + L-threonine [mitochondrion] | several | - | KLMA_40087 | -
antiport: H+ vs L-threonine [c]<=>[m] | H+ [cytoplasm] + L-threonine [mitochondrion] → H+ [mitochondrion] + L-threonine [cytoplasm] | several | - | KLMA_40087 | -
antiport: H+ vs L-threonine [c]<=>[m] | H+ [mitochondrion] + L-threonine [cytoplasm] → H+ [cytoplasm] + L-threonine [mitochondrion] | several | - | KLMA_10789 | -
antiport: H+ vs L-threonine [c]<=>[m] | H+ [cytoplasm] + L-threonine [mitochondrion] → H+ [mitochondrion] + L-threonine [cytoplasm] | several | - | KLMA_10789 | -
antiport: H+ vs L-threonine [c]<=>[m] | H+ [mitochondrion] + L-threonine [cytoplasm] → H+ [cytoplasm] + L-threonine [mitochondrion] | several | - | KLMA_40627 | -
antiport: H+ vs L-threonine [c]<=>[m] | H+ [cytoplasm] + L-threonine [mitochondrion] → H+ [mitochondrion] + L-threonine [cytoplasm] | several | - | KLMA_40627 | -
antiport: H+ vs L-threonine [c]<=>[m] | H+ [mitochondrion] + L-threonine [cytoplasm] → H+ [cytoplasm] + L-threonine [mitochondrion] | several | - | KLMA_80071 | -
antiport: H+ vs L-threonine [c]<=>[m] | H+ [cytoplasm] + L-threonine [mitochondrion] → H+ [mitochondrion] + L-threonine [cytoplasm] | several | - | KLMA_80071 | -
antiport: H+ vs L-threonine [c]<=>[m] | H+ [mitochondrion] + L-threonine [cytoplasm] → H+ [cytoplasm] + L-threonine [mitochondrion] | several | - | KLMA_10009 | -
antiport: H+ vs L-threonine [c]<=>[m] | H+ [cytoplasm] + L-threonine [mitochondrion] → H+ [mitochondrion] + L-threonine [cytoplasm] | several | - | KLMA_10009 | -
antiport: H+ vs L-threonine [e]<=>[c] | L-threonine [cytoplasm] + H+ [extracellular] → H+ [cytoplasm] + L-threonine [extracellular] | several | - | KLMA_30001 | -
symport: H+, L-threonine [e]=>[c] | H+ [extracellular] + L-threonine [extracellular] → H+ [cytoplasm] + L-threonine [cytoplasm] | several | - | KLMA_50637 | -
antiport: H+ vs L-threonine [e]<=>[c] | L-threonine [cytoplasm] + H+ [extracellular] → H+ [cytoplasm] + L-threonine [extracellular] | several | - | KLMA_50001 | -
symport: H+, L-threonine [e]=>[c] | H+ [extracellular] + L-threonine [extracellular] → H+ [cytoplasm] + L-threonine [cytoplasm] | several | - | KLMA_10106 | -
antiport: H+ vs L-threonine [e]<=>[c] | L-threonine [cytoplasm] + H+ [extracellular] → H+ [cytoplasm] + L-threonine [extracellular] | several | - | KLMA_50327 | -
symport: H+, L-threonine [e]=>[c] | H+ [extracellular] + L-threonine [extracellular] → H+ [cytoplasm] + L-threonine [cytoplasm] | several | - | KLMA_60074 | -
antiport: H+ vs L-threonine [e]<=>[c] | L-threonine [cytoplasm] + H+ [extracellular] → H+ [cytoplasm] + L-threonine [extracellular] | several | - | KLMA_60558 | -
symport: H+, L-threonine [e]=>[c] | H+ [extracellular] + L-threonine [extracellular] → H+ [cytoplasm] + L-threonine [cytoplasm] | several | - | KLMA_10394 | -
antiport: H+ vs L-threonine [e]<=>[c] | L-threonine [cytoplasm] + H+ [extracellular] → H+ [cytoplasm] + L-threonine [extracellular] | several | - | KLMA_70001 | -
symport: H+, L-threonine [e]=>[c] | H+ [extracellular] + L-threonine [extracellular] → H+ [cytoplasm] + L-threonine [cytoplasm] | several | - | KLMA_10071 | -
antiport: H+ vs L-threonine [e]<=>[c] | L-threonine [cytoplasm] + H+ [extracellular] → H+ [cytoplasm] + L-threonine [extracellular] | several | - | KLMA_20366 | -
symport: H+, L-threonine [e]=>[c] | H+ [extracellular] + L-threonine [extracellular] → H+ [cytoplasm] + L-threonine [cytoplasm] | several | - | KLMA_80054 | -
antiport: H+ vs L-threonine [e]<=>[c] | L-threonine [cytoplasm] + H+ [extracellular] → H+ [cytoplasm] + L-threonine [extracellular] | several | - | KLMA_30073 | -
symport: H+, L-threonine [e]=>[c] | H+ [extracellular] + L-threonine [extracellular] → H+ [cytoplasm] + L-threonine [cytoplasm] | several | - | KLMA_30509 | -
antiport: H+ vs L-threonine [e]<=>[c] | L-threonine [cytoplasm] + H+ [extracellular] → H+ [cytoplasm] + L-threonine [extracellular] | several | - | KLMA_80416 | -
symport: H+, L-threonine [e]=>[c] | H+ [extracellular] + L-threonine [extracellular] → H+ [cytoplasm] + L-threonine [cytoplasm] | several | - | KLMA_10107 | -
antiport: H+ vs L-threonine [e]<=>[c] | L-threonine [cytoplasm] + H+ [extracellular] → H+ [cytoplasm] + L-threonine [extracellular] | several | - | KLMA_50233 | -
symport: H+, L-threonine [e]=>[c] | H+ [extracellular] + L-threonine [extracellular] → H+ [cytoplasm] + L-threonine [cytoplasm] | several | - | KLMA_80416 | -
antiport: H+ vs L-threonine [e]<=>[c] | L-threonine [cytoplasm] + H+ [extracellular] → H+ [cytoplasm] + L-threonine [extracellular] | several | - | KLMA_30276 | -
symport: H+, L-threonine [e]=>[c] | H+ [extracellular] + L-threonine [extracellular] → H+ [cytoplasm] + L-threonine [cytoplasm] | several | - | KLMA_70214 | -
antiport: H+ vs L-threonine [e]<=>[c] | L-threonine [cytoplasm] + H+ [extracellular] → H+ [cytoplasm] + L-threonine [extracellular] | several | - | KLMA_80174 | -
symport: H+, L-threonine [e]=>[c] | H+ [extracellular] + L-threonine [extracellular] → H+ [cytoplasm] + L-threonine [cytoplasm] | several | - | KLMA_30017 | -
antiport: H+ vs L-threonine [e]<=>[c] | L-threonine [cytoplasm] + H+ [extracellular] → H+ [cytoplasm] + L-threonine [extracellular] | several | - | KLMA_40096 | -
symport: H+, L-threonine [e]=>[c] | H+ [extracellular] + L-threonine [extracellular] → H+ [cytoplasm] + L-threonine [cytoplasm] | several | - | KLMA_60221 | -
antiport: H+ vs L-threonine [e]<=>[c] | L-threonine [cytoplasm] + H+ [extracellular] → H+ [cytoplasm] + L-threonine [extracellular] | several | - | KLMA_20544 | -
symport: H+, L-threonine [e]=>[c] | H+ [extracellular] + L-threonine [extracellular] → H+ [cytoplasm] + L-threonine [cytoplasm] | several | - | KLMA_50232 | -
antiport: H+ vs L-threonine [e]<=>[c] | L-threonine [cytoplasm] + H+ [extracellular] → H+ [cytoplasm] + L-threonine [extracellular] | several | - | KLMA_20151 | -
symport: H+, L-threonine [e]=>[c] | H+ [extracellular] + L-threonine [extracellular] → H+ [cytoplasm] + L-threonine [cytoplasm] | several | - | KLMA_30352 | -
antiport: H+ vs L-threonine [e]<=>[c] | L-threonine [cytoplasm] + H+ [extracellular] → H+ [cytoplasm] + L-threonine [extracellular] | several | - | KLMA_40084 | -
symport: H+, L-threonine [e]=>[c] | H+ [extracellular] + L-threonine [extracellular] → H+ [cytoplasm] + L-threonine [cytoplasm] | several | - | KLMA_50507 | -
antiport: H+ vs L-threonine [e]<=>[c] | L-threonine [cytoplasm] + H+ [extracellular] → H+ [cytoplasm] + L-threonine [extracellular] | several | - | KLMA_50139 | -
symport: H+, L-threonine [e]=>[c] | H+ [extracellular] + L-threonine [extracellular] → H+ [cytoplasm] + L-threonine [cytoplasm] | several | - | KLMA_10532 | -
antiport: H+ vs L-threonine [e]<=>[c] | L-threonine [cytoplasm] + H+ [extracellular] → H+ [cytoplasm] + L-threonine [extracellular] | several | - | KLMA_10519 | -
symport: H+, L-threonine [e]=>[c] | H+ [extracellular] + L-threonine [extracellular] → H+ [cytoplasm] + L-threonine [cytoplasm] | several | - | KLMA_10386 | -
antiport: H+ vs L-threonine [e]<=>[c] | L-threonine [cytoplasm] + H+ [extracellular] → H+ [cytoplasm] + L-threonine [extracellular] | several | - | KLMA_10008 | -
symport: H+, L-threonine [e]=>[c] | H+ [extracellular] + L-threonine [extracellular] → H+ [cytoplasm] + L-threonine [cytoplasm] | several | - | KLMA_70384 | -
antiport: H+ vs L-threonine [e]<=>[c] | L-threonine [cytoplasm] + H+ [extracellular] → H+ [cytoplasm] + L-threonine [extracellular] | several | - | KLMA_10010 | -
symport: H+, L-threonine [e]=>[c] | H+ [extracellular] + L-threonine [extracellular] → H+ [cytoplasm] + L-threonine [cytoplasm] | several | - | KLMA_80006 | -
antiport: H+ vs L-threonine [e]<=>[c] | L-threonine [cytoplasm] + H+ [extracellular] → H+ [cytoplasm] + L-threonine [extracellular] | several | - | KLMA_40087 | -
symport: H+, L-threonine [e]=>[c] | H+ [extracellular] + L-threonine [extracellular] → H+ [cytoplasm] + L-threonine [cytoplasm] | several | - | KLMA_80007 | -
antiport: H+ vs L-threonine [e]<=>[c] | L-threonine [cytoplasm] + H+ [extracellular] → H+ [cytoplasm] + L-threonine [extracellular] | several | - | KLMA_10789 | -
symport: H+, L-threonine [e]=>[c] | H+ [extracellular] + L-threonine [extracellular] → H+ [cytoplasm] + L-threonine [cytoplasm] | several | - | KLMA_10102 | -
antiport: H+ vs L-threonine [e]<=>[c] | L-threonine [cytoplasm] + H+ [extracellular] → H+ [cytoplasm] + L-threonine [extracellular] | several | - | KLMA_40627 | -
symport: H+, L-threonine [e]=>[c] | H+ [extracellular] + L-threonine [extracellular] → H+ [cytoplasm] + L-threonine [cytoplasm] | several | - | KLMA_60557 | -
antiport: H+ vs L-threonine [e]<=>[c] | L-threonine [cytoplasm] + H+ [extracellular] → H+ [cytoplasm] + L-threonine [extracellular] | several | - | KLMA_80071 | -
symport: H+, L-threonine [e]=>[c] | H+ [extracellular] + L-threonine [extracellular] → H+ [cytoplasm] + L-threonine [cytoplasm] | several | - | KLMA_70424 | -
antiport: H+ vs L-threonine [e]<=>[c] | L-threonine [cytoplasm] + H+ [extracellular] → H+ [cytoplasm] + L-threonine [extracellular] | several | - | KLMA_10009 | -
symport: H+, L-threonine [e]=>[c] | H+ [extracellular] + L-threonine [extracellular] → H+ [cytoplasm] + L-threonine [cytoplasm] | several | - | KLMA_80233 | -
symport: H+, L-threonine [e]=>[c] | H+ [extracellular] + L-threonine [extracellular] → H+ [cytoplasm] + L-threonine [cytoplasm] | several | - | KLMA_70152 | -
symport: H+, L-threonine [e]=>[c] | H+ [extracellular] + L-threonine [extracellular] → H+ [cytoplasm] + L-threonine [cytoplasm] | several | - | KLMA_80122 | -
symport: H+, L-threonine [e]=>[c] | H+ [extracellular] + L-threonine [extracellular] → H+ [cytoplasm] + L-threonine [cytoplasm] | several | - | KLMA_40123 | -
symport: H+, L-threonine [e]=>[c] | H+ [extracellular] + L-threonine [extracellular] → H+ [cytoplasm] + L-threonine [cytoplasm] | several | - | KLMA_10005 | -
antiport: H+ vs L-threonine [e]<=>[c] | H+ [cytoplasm] + L-threonine [extracellular] → L-threonine [cytoplasm] + H+ [extracellular] | several | - | KLMA_30001 | -
antiport: H+ vs L-threonine [e]<=>[c] | H+ [cytoplasm] + L-threonine [extracellular] → L-threonine [cytoplasm] + H+ [extracellular] | several | - | KLMA_50001 | -
antiport: H+ vs L-threonine [e]<=>[c] | H+ [cytoplasm] + L-threonine [extracellular] → L-threonine [cytoplasm] + H+ [extracellular] | several | - | KLMA_50327 | -
antiport: H+ vs L-threonine [e]<=>[c] | H+ [cytoplasm] + L-threonine [extracellular] → L-threonine [cytoplasm] + H+ [extracellular] | several | - | KLMA_60558 | -
antiport: H+ vs L-threonine [e]<=>[c] | H+ [cytoplasm] + L-threonine [extracellular] → L-threonine [cytoplasm] + H+ [extracellular] | several | - | KLMA_70001 | -
antiport: H+ vs L-threonine [e]<=>[c] | H+ [cytoplasm] + L-threonine [extracellular] → L-threonine [cytoplasm] + H+ [extracellular] | several | - | KLMA_20366 | -
antiport: H+ vs L-threonine [e]<=>[c] | H+ [cytoplasm] + L-threonine [extracellular] → L-threonine [cytoplasm] + H+ [extracellular] | several | - | KLMA_30073 | -
antiport: H+ vs L-threonine [e]<=>[c] | H+ [cytoplasm] + L-threonine [extracellular] → L-threonine [cytoplasm] + H+ [extracellular] | several | - | KLMA_80416 | -
antiport: H+ vs L-threonine [e]<=>[c] | H+ [cytoplasm] + L-threonine [extracellular] → L-threonine [cytoplasm] + H+ [extracellular] | several | - | KLMA_50233 | -
antiport: H+ vs L-threonine [e]<=>[c] | H+ [cytoplasm] + L-threonine [extracellular] → L-threonine [cytoplasm] + H+ [extracellular] | several | - | KLMA_30276 | -
antiport: H+ vs L-threonine [e]<=>[c] | H+ [cytoplasm] + L-threonine [extracellular] → L-threonine [cytoplasm] + H+ [extracellular] | several | - | KLMA_80174 | -
antiport: H+ vs L-threonine [e]<=>[c] | H+ [cytoplasm] + L-threonine [extracellular] → L-threonine [cytoplasm] + H+ [extracellular] | several | - | KLMA_40096 | -
antiport: H+ vs L-threonine [e]<=>[c] | H+ [cytoplasm] + L-threonine [extracellular] → L-threonine [cytoplasm] + H+ [extracellular] | several | - | KLMA_20544 | -
antiport: H+ vs L-threonine [e]<=>[c] | H+ [cytoplasm] + L-threonine [extracellular] → L-threonine [cytoplasm] + H+ [extracellular] | several | - | KLMA_20151 | -
antiport: H+ vs L-threonine [e]<=>[c] | H+ [cytoplasm] + L-threonine [extracellular] → L-threonine [cytoplasm] + H+ [extracellular] | several | - | KLMA_40084 | -
antiport: H+ vs L-threonine [e]<=>[c] | H+ [cytoplasm] + L-threonine [extracellular] → L-threonine [cytoplasm] + H+ [extracellular] | several | - | KLMA_50139 | -
antiport: H+ vs L-threonine [e]<=>[c] | H+ [cytoplasm] + L-threonine [extracellular] → L-threonine [cytoplasm] + H+ [extracellular] | several | - | KLMA_10519 | -
antiport: H+ vs L-threonine [e]<=>[c] | H+ [cytoplasm] + L-threonine [extracellular] → L-threonine [cytoplasm] + H+ [extracellular] | several | - | KLMA_10008 | -
antiport: H+ vs L-threonine [e]<=>[c] | H+ [cytoplasm] + L-threonine [extracellular] → L-threonine [cytoplasm] + H+ [extracellular] | several | - | KLMA_10010 | -
antiport: H+ vs L-threonine [e]<=>[c] | H+ [cytoplasm] + L-threonine [extracellular] → L-threonine [cytoplasm] + H+ [extracellular] | several | - | KLMA_40087 | -
antiport: H+ vs L-threonine [e]<=>[c] | H+ [cytoplasm] + L-threonine [extracellular] → L-threonine [cytoplasm] + H+ [extracellular] | several | - | KLMA_10789 | -
antiport: H+ vs L-threonine [e]<=>[c] | H+ [cytoplasm] + L-threonine [extracellular] → L-threonine [cytoplasm] + H+ [extracellular] | several | - | KLMA_40627 | -
antiport: H+ vs L-threonine [e]<=>[c] | H+ [cytoplasm] + L-threonine [extracellular] → L-threonine [cytoplasm] + H+ [extracellular] | several | - | KLMA_80071 | -
antiport: H+ vs L-threonine [e]<=>[c] | H+ [cytoplasm] + L-threonine [extracellular] → L-threonine [cytoplasm] + H+ [extracellular] | several | - | KLMA_10009 | -
diffusion: L-sorbose[e]<=>[c] | L-sorbose [extracellular] ⇌ L-sorbose [cytoplasm] | several | - | - | -
diffusion: NADPH [c]<=>[r] | NADPH [cytoplasm] ⇌ NADPH[endoplasmic reticulum] | several | - | - | -
diffusion: nitrate [m]=>[c] | nitrate [mitochondrion] → nitrate [cytoplasm] | several | - | KLMA_30208 | -
diffusion: nitrate [e]<=>[c] | nitrate [cytoplasm] → nitrate [extracellular] | several | - | KLMA_20691 | -
diffusion: nitrate [e]<=>[c] | nitrate [extracellular] → nitrate [cytoplasm] | several | - | KLMA_20691 | -
diffusion: nitrate [e]<=>[c] | nitrate [cytoplasm] → nitrate [extracellular] | several | - | KLMA_60323 | -
diffusion: nitrate [e]<=>[c] | nitrate [extracellular] → nitrate [cytoplasm] | several | - | KLMA_60323 | -
diffusion: nitrate [e]<=>[c] | nitrate [cytoplasm] → nitrate [extracellular] | several | - | KLMA_20459 | -
diffusion: nitrate [e]<=>[c] | nitrate [extracellular] → nitrate [cytoplasm] | several | - | KLMA_20459 | -
diffusion: nitrate [e]<=>[c] | nitrate [cytoplasm] → nitrate [extracellular] | several | - | KLMA_80367 | -
diffusion: nitrate [e]<=>[c] | nitrate [extracellular] → nitrate [cytoplasm] | several | - | KLMA_80367 | -
diffusion: nitrate [e]<=>[c] | nitrate [cytoplasm] → nitrate [extracellular] | several | - | KLMA_50592 | -
diffusion: nitrate [e]<=>[c] | nitrate [extracellular] → nitrate [cytoplasm] | several | - | KLMA_50592 | -
diffusion: nitrate [e]<=>[c] | nitrate [cytoplasm] → nitrate [extracellular] | several | - | KLMA_10712 | -
diffusion: nitrate [e]<=>[c] | nitrate [extracellular] → nitrate [cytoplasm] | several | - | KLMA_10712 | -